MAGs_co_7478 (ParkinsonLab/ChickenGIT_modeling): sucrose degradation II (sucrose synthase)
Organism: an organism or community that the file does not name
10 reactions and 3 genes.

1. UTP:alpha-D-glucose-1-phosphate uridylyltransferase, EC 2.7.7.64, 2.7.7.9
   UTP + Glucose-1-phosphate ⇌ PPi + UDP-glucose  (cytosol)
   Genes: MAGs_co_7478_fna29_3892_4752

2. alpha-D-Glucose 1-phosphate 1,6-phosphomutase, EC 5.4.2.2, 2.7.5.1
   Glucose-1-phosphate ⇌ D-glucose-6-phosphate  (cytosol)
   Genes: MAGs_co_7478_fna15_1874_3337

3. D-glucose-6-phosphate aldose-ketose-isomerase, EC 5.3.1.9
   D-glucose-6-phosphate ⇌ D-fructose-6-phosphate  (cytosol)
   Genes: MAGs_co_7478_fna191_129_1466

4. beta-D-Glucose 6-phosphate ketol-isomerase, EC 5.3.1.9
   beta-D-Glucose 6-phosphate ⇌ D-fructose-6-phosphate  (cytosol)
   Genes: MAGs_co_7478_fna191_129_1466

5. alpha-D-Glucose 6-phosphate ketol-isomerase, EC 5.3.1.9
   D-glucose-6-phosphate ⇌ beta-D-Glucose 6-phosphate  (cytosol)
   Genes: MAGs_co_7478_fna191_129_1466

6. alpha-D-glucose 1,6-phosphomutase, EC 5.4.2.2, 2.7.5.1
   Glucose-1-phosphate ⇌ beta-D-Glucose 6-phosphate  (cytosol)
   Genes: MAGs_co_7478_fna15_1874_3337

7. D-Ribose 1,5-phosphomutase, EC 5.4.2.2, 2.7.5.1
   Ribose 1-phosphate ⇌ ribose-5-phosphate  (cytosol)
   Genes: MAGs_co_7478_fna15_1874_3337

8. alpha-D-Hexose 1-phosphate 1,6-phosphomutase, EC 5.4.2.2, 2.7.5.1
   alpha-D-Hexose 1-phosphate ⇌ alpha-D-Hexose 6-phosphate  (cytosol)
   Genes: MAGs_co_7478_fna15_1874_3337

9. D-Ribose 1,5-phosphomutase, EC 5.4.2.2, 2.7.5.1
   Ribose 1-phosphate ⇌ alpha-D-Ribose 5-phosphate  (cytosol)
   Genes: MAGs_co_7478_fna15_1874_3337

10. alpha-D-Glucose 6-phosphate ketol-isomerase, EC 5.3.1.9
   6-O-phosphonato-alpha-D-glucopyranose ⇌ 6-O-phosphonato-beta-D-fructofuranose  (cytosol)
   Genes: MAGs_co_7478_fna191_129_1466

Genes: MAGs_co_7478_fna29_3892_4752, MAGs_co_7478_fna191_129_1466, MAGs_co_7478_fna15_1874_3337